Cardiolipin Biosynthesis CL(20:2(11Z,14Z)/16:0/22:5(7Z,10Z,13Z,16Z,19Z)/18:0) (SMP0661314)

Organism: Rattus norvegicus
Category: Metabolite Pathway / Metabolic
Propagated by homology from SMP0220781

Summary:
Cardiolipin (CL) is an important component of the inner mitochondrial membrane where it constitutes about 20% of the total lipid composition. It is essential for the optimal function of numerous enzymes that are involved in mitochondrial energy metabolism (Wikipedia). Cardiolipin biosynthesis occurs mainly in the mitochondria, but there also exists an alternative synthesis route for CDP-diacylglycerol that takes place in the endoplasmic reticulum. This second route may supplement this pathway. All membrane-localized enzymes are coloured dark green in the image. First, dihydroxyacetone phosphate (or glycerone phosphate) from glycolysis is used by the cytosolic enzyme glycerol-3-phosphate dehydrogenase [NAD(+)] to synthesize sn-glycerol 3-phosphate. Second, the mitochondrial outer membrane enzyme glycerol-3-phosphate acyltransferase esterifies an acyl-group to the sn-1 position of sn-glycerol 3-phosphate to form 1-acyl-sn-glycerol 3-phosphate (lysophosphatidic acid or LPA). Third, the enzyme 1-acyl-sn-glycerol-3-phosphate acyltransferase converts LPA into phosphatidic acid (PA or 1,2-diacyl-sn-glycerol 3-phosphate) by esterifying an acyl-group to the sn-2 position of the glycerol backbone. PA is then transferred to the inner mitochondrial membrane to continue cardiolipin synthesis. Fourth, magnesium-dependent phosphatidate cytidylyltransferase catalyzes the conversion of PA into CDP-diacylglycerol. Fifth, CDP-diacylglycerol--glycerol-3-phosphate 3-phosphatidyltransferase synthesizes phosphatidylglycerophosphate (PGP). Sixth, phosphatidylglycerophosphatase and protein-tyrosine phosphatase dephosphorylates PGP to form phosphatidylglycerol (PG). Last, cardiolipin synthase catalyzes the synthesis of cardiolipin by transferring a phosphatidyl group from a second CDP-diacylglycerol to PG. It requires a divalent metal cation cofactor.

References:
PMID 15057822, PMID 22673903, PMID 15489334, PMID 15632090